Valine, leucine and isoleucine biosynthesis in an organism or community that the file does not name
Subsystem of Sbicolor_v3.1.1_model (samseaver/Biochem_Informed_Mechanistic_Gradient_Opt), a genome-scale metabolic model of an organism or community that the file does not name. It holds 12 reactions and 7 genes.
The model file names no subsystems; reactions are grouped by the subsystem or pathway that their identifiers have in BiGG, VMH, KEGG or MetaCyc, so a group may be only a fragment of its pathway.

1. (R)-2,3-Dihydroxy-3-methylpentanoate hydro-lyase (rxn03437_d0), EC 4.2.1.9
   2,3-Dihydroxy-3-methylvalerate -> H2O + 3MOP  (stroma)
   Genes: Sobic.007G167800

2. 3-Carboxy-3-hydroxy-4-methylpentanoate 3-methyl-2-oxobutanoate-lyase (rxn00902_d0), EC 2.3.3.13, 4.1.3.12
   H2O + Acetyl-CoA + 3-Methyl-2-oxobutanoate -> CoA + H+ + 2-Isopropylmalate  (stroma)

3. 2-Isopropylmalate hydro-lyase (rxn02789_d0_f), EC 4.2.1.33
   2-Isopropylmalate -> H2O + 2-Isopropylmaleate  (stroma)
   Genes: Sobic.004G023900 and Sobic.004G296800

4. 2-Isopropylmalate hydro-lyase (rxn02789_d0_r), EC 4.2.1.33
   H2O + 2-Isopropylmaleate -> 2-Isopropylmalate  (stroma)
   Genes: Sobic.004G023900 and Sobic.004G296800

5. 3-Isopropylmalate hydro-lyase (rxn02811_d0_r), EC 4.2.1.33
   H2O + 2-Isopropylmaleate -> 3-Isopropylmalate  (stroma)
   Genes: Sobic.004G023900 and Sobic.004G296800

6. 3-Isopropylmalate hydro-lyase (rxn02811_d0_f), EC 4.2.1.33
   3-Isopropylmalate -> H2O + 2-Isopropylmaleate  (stroma)
   Genes: Sobic.004G023900 and Sobic.004G296800

7. 3-Isopropylmalate:NAD+ oxidoreductase (rxn03062_d0_f), EC 1.1.1.85
   NAD + 3-Isopropylmalate -> NADH + H+ + 2-isopropyl-3-oxosuccinate  (stroma)
   Genes: Sobic.006G275800

8. 2-Oxo-4-methyl-3-carboxypentanoate decarboxylation (rxn01208_d0)
   H+ + 2-isopropyl-3-oxosuccinate -> CO2 + 4MOP  (stroma)

9. 3-Isopropylmalate:NAD+ oxidoreductase (rxn03062_d0_r), EC 1.1.1.85
   NADH + H+ + 2-isopropyl-3-oxosuccinate -> NAD + 3-Isopropylmalate  (stroma)
   Genes: Sobic.006G275800

10. 2-aceto-2-hydroxybutanoate synthase (rxn08043_d0_f), EC 2.2.1.6
   Pyruvate + H+ + 2-Oxobutyrate -> CO2 + 2-Aceto-2-hydroxybutanoate  (stroma)
   Genes: (Sobic.004G210000 or Sobic.005G082200) and Sobic.004G155800

11. 2-aceto-2-hydroxybutanoate synthase (rxn08043_d0_r), EC 2.2.1.6
   CO2 + 2-Aceto-2-hydroxybutanoate -> Pyruvate + H+ + 2-Oxobutyrate  (stroma)
   Genes: (Sobic.004G210000 or Sobic.005G082200) and Sobic.004G155800

12. (S)-2-acetolactate pyruvate-lyase (carboxylating) (rxn15021_d0), EC 2.2.1.6, 4.1.3.18
   2 Pyruvate + H+ -> CO2 + (2S)-2-hydroxy-2-methyl-3-oxobutanoate  (stroma)